Threonine and Lysine Metabolism in Bacteroides thetaiotaomicron VPI 5482
Subsystem of EMBL GEMs Bacteroides thetaiotaomicron VPI 5482, a genome-scale metabolic model of Bacteroides thetaiotaomicron VPI 5482. It holds 13 reactions and 12 genes.
The model file names no subsystems; reactions are grouped by the subsystem or pathway that their identifiers have in BiGG, VMH, KEGG or MetaCyc, so a group may be only a fragment of its pathway.

1. Aspartate kinase, EC 2.7.2.4
   L-Aspartate + ATP <-> 4-Phospho-L-aspartate + ADP  (cytosol)
   Genes: NP_810288.1 or NP_811316.1

2. Aspartate-semialdehyde dehydrogenase, EC 1.2.1.11
   L-Aspartate 4-semialdehyde + NADP+ + Phosphate <-> 4-Phospho-L-aspartate + H+ + NADPH  (cytosol)
   Genes: NP_812547.1

3. L-allo-threonine dehydrogenase, EC 1.1.1.381
   L-Allo-threonine + NADP+ <-> L-2-Amino-3-oxobutanoate + H+ + NADPH  (cytosol)
   Genes: NP_809322.1

4. Homoserine dehydrogenase (NADPH), EC 1.1.1.3
   L-Homoserine + NADP+ <-> L-Aspartate 4-semialdehyde + H+ + NADPH  (cytosol)
   Genes: NP_811316.1

5. Dihydrodipicolinate synthase
   L-Aspartate 4-semialdehyde + Pyruvate -> 2,3-Dihydrodipicolinate + H+ + 2 H2O  (cytosol)
   Genes: NP_809808.1 or NP_811726.1

6. Dihydrodipicolinate reductase (NADPH), EC 1.3.1.26
   2,3-Dihydrodipicolinate + H+ + NADPH -> NADP+ + 2,3,4,5-Tetrahydrodipicolinate  (cytosol)
   Genes: NP_812232.1

7. Tetrahydrodipicolinate succinylase, EC 2.3.1.117
   H2O + Succinyl-CoA + 2,3,4,5-Tetrahydrodipicolinate -> CoA + N-Succinyl-2-L-amino-6-oxoheptanedioate  (cytosol)

8. Succinyldiaminopimelate transaminase, EC 2.6.1.17
   2-Oxoglutarate + N-Succinyl-LL-2,6-diaminoheptanedioate <-> L-Glutamate + N-Succinyl-2-L-amino-6-oxoheptanedioate  (cytosol)
   Genes: NP_812846.1

9. Homoserine kinase, EC 2.7.1.39
   ATP + L-Homoserine -> ADP + H+ + O-Phospho-L-homoserine  (cytosol)

10. Threonine synthase, EC 4.2.3.1
   H2O + O-Phospho-L-homoserine -> Phosphate + L-Threonine  (cytosol)
   Genes: NP_811314.1

11. Succinyl-diaminopimelate desuccinylase, EC 3.5.1.18
   H2O + N-Succinyl-LL-2,6-diaminoheptanedioate -> LL-2,6-Diaminoheptanedioate + Succinate  (cytosol)
   Genes: NP_812461.1

12. Diaminopimelate epimerase, EC 5.1.1.7
   LL-2,6-Diaminoheptanedioate <-> Meso-2,6-Diaminoheptanedioate  (cytosol)
   Genes: NP_809461.1

13. Diaminopimelate decarboxylase, EC 4.1.1.20
   Meso-2,6-Diaminoheptanedioate + H+ -> CO2 + L-Lysine  (cytosol)
   Genes: NP_810287.1